One subsystem of Path2Models BMID000000140263, a genome-scale metabolic model of Bacillus cereus NC7401: 4 reactions and 9 genes.
The model assigns no subsystems; reactions are grouped by the KEGG pathway of their KEGG reaction, so a group may be only a fragment of its pathway. Arrows are two-way because the pipeline did not curate directions.

reaction | equation | compartment | EC | gene rule | PMID
Homogentisate:oxygen 1,2-oxidoreductase (decyclizing) | H(+) + 4-maleylacetoacetate <-> homogentisate + dioxygen | intracellular | 1.13.11.5 | BCN_0233 or MetaCyc_GJ71_270_MONOMER | -
2-phenylacetamide amidohydrolase | H(+) + H2O + 2-phenylacetamide <-> H(+) + NH4(+) + phenylacetate | intracellular | 3.5.1.4 | BCN_1838 or BCN_1986 or BCN_2468 | -
R05551 | H2O + acrylamide <-> acrylate + NH4(+) | intracellular | 3.5.1.4, 3.5.1.49 | BCN_1838 or BCN_1986 or BCN_2468 or MetaCyc_GJ71_1946_MONOMER or MetaCyc_GJ71_2094_MONOMER | -
4-fumarylacetoacetate fumarylhydrolase | H2O + 4-fumarylacetoacetate(2-) <-> H(+) + acetoacetate + fumarate(2-) | intracellular | 3.7.1.2 | MetaCyc_GJ71_269_MONOMER or MetaCyc_GJ71_1231_MONOMER | -

Subsystem: Styrene degradation